Biosynthesis of cofactors - Sinomicrobium kalidii
KEGG pathway sinh01240
Organism: Sinomicrobium kalidii (Prokaryotes > Bacteria > Bacteroidota > Sinomicrobium)
Derived from the reference map by orthology, which does not show that the pathway is active here.
Only part of this genome's gene assignments is listed here.
Class: Pathway map

Heme biosynthesis, plants and bacteria, glutamate => heme (module M00121, complete in this genome)
1. L-Glutamate => L-Glutamyl-tRNA(Glu). tRNA(Glu) + L-Glutamate + ATP <=> L-Glutamyl-tRNA(Glu) + Diphosphate + AMP (R05578, EC 6.1.1.17). Catalysed by glutamyl-tRNA synthetase: gltX (LS482_09240).
2. L-Glutamyl-tRNA(Glu) => (S)-4-Amino-5-oxopentanoate. L-Glutamyl-tRNA(Glu) + NADPH + H+ <=> (S)-4-Amino-5-oxopentanoate + tRNA(Glu) + NADP+ (R04109, EC 1.2.1.70). Catalysed by glutamyl-tRNA reductase: hemA (LS482_10300).
3. (S)-4-Amino-5-oxopentanoate => 5-Aminolevulinate. 5-Aminolevulinate <=> (S)-4-Amino-5-oxopentanoate (R02272, EC 5.4.3.8). Catalysed by glutamate-1-semialdehyde 2,1-aminomutase: hemL (LS482_02725).
4. 5-Aminolevulinate => Porphobilinogen. 2 5-Aminolevulinate <=> Porphobilinogen + 2 H2O (R00036, EC 4.2.1.24). Catalysed by porphobilinogen synthase: hemB (LS482_10255).
5. Porphobilinogen => Hydroxymethylbilane. 4 Porphobilinogen + H2O <=> Hydroxymethylbilane + 4 Ammonia (R00084, EC 2.5.1.61). Catalysed by hydroxymethylbilane synthase: hemC (LS482_10295).
6. Hydroxymethylbilane => Uroporphyrinogen III. Reaction R03165.
7. Uroporphyrinogen III => Coproporphyrinogen III. Uroporphyrinogen III <=> Coproporphyrinogen III + 4 CO2 (R03197, EC 4.1.1.37). Catalysed by uroporphyrinogen decarboxylase: hemE (LS482_10275).
8. Coproporphyrinogen III => Protoporphyrinogen IX. Coproporphyrinogen III + Oxygen <=> Protoporphyrinogen IX + 2 CO2 + 2 H2O (R03220, EC 1.3.3.3). Catalysed by coproporphyrinogen III oxidase: hemF (LS482_10265). Alternatively: Coproporphyrinogen III + 2 S-Adenosyl-L-methionine <=> Protoporphyrinogen IX + 2 CO2 + 2 L-Methionine + 2 5'-Deoxyadenosine (R06895, EC 1.3.98.3). Catalysed by oxygen-independent coproporphyrinogen III oxidase: hemN (LS482_13215).
9. Protoporphyrinogen IX => Protoporphyrin. Reaction R03222 or R09489 or R12605.
10. Protoporphyrin => Heme. Protoporphyrin + Fe2+ <=> Heme + 2 H+ (R00310, EC 4.98.1.1). Catalysed by protoporphyrin/coproporphyrin ferrochelatase: hemH (LS482_10320).

Coenzyme A biosynthesis, pantothenate => CoA (module M00120, complete in this genome)
1. Pantothenate => D-4'-Phosphopantothenate. Reaction R03018.
2. D-4'-Phosphopantothenate => (R)-4'-Phosphopantothenoyl-L-cysteine. CTP + D-4'-Phosphopantothenate + L-Cysteine <=> CMP + Diphosphate + (R)-4'-Phosphopantothenoyl-L-cysteine (R04231, EC 6.3.2.5). Catalysed by phosphopantothenoylcysteine decarboxylase / phosphopantothenate---cysteine ligase: coaBC (LS482_16970).
3. (R)-4'-Phosphopantothenoyl-L-cysteine => Pantetheine 4'-phosphate. (R)-4'-Phosphopantothenoyl-L-cysteine <=> Pantetheine 4'-phosphate + CO2 (R03269, EC 4.1.1.36). Catalysed by phosphopantothenoylcysteine decarboxylase / phosphopantothenate---cysteine ligase: coaBC.
4. Pantetheine 4'-phosphate => Dephospho-CoA. ATP + Pantetheine 4'-phosphate <=> Diphosphate + Dephospho-CoA (R03035, EC 2.7.7.3). Catalysed by pantetheine-phosphate adenylyltransferase: coaD (LS482_02790).
5. Dephospho-CoA => CoA. ATP + Dephospho-CoA <=> ADP + CoA (R00130, EC 2.7.1.24). Catalysed by dephospho-CoA kinase: coaE (LS482_21520).

Lipoic acid biosynthesis, plants and bacteria, octanoyl-ACP => dihydrolipoyl-E2/H (module M00881, complete in this genome)
1. Octanoyl-[acp] => [Lipoyl-carrier protein E2]-N6-octanoyl-L-lysine. Octanoyl-[acp] + Lipoyl-carrier protein E2 <=> [Lipoyl-carrier protein E2]-N6-octanoyl-L-lysine + Acyl-carrier protein (R12427, EC 2.3.1.181). Catalysed by lipoyl(octanoyl) transferase: lipB (LS482_14050).
2. [Lipoyl-carrier protein E2]-N6-octanoyl-L-lysine => Enzyme N6-(dihydrolipoyl)lysine. [Lipoyl-carrier protein E2]-N6-octanoyl-L-lysine + [Fe-S] cluster scaffold protein carrying a [4Fe-4S]2+ cluster + 2 S-Adenosyl-L-methionine + 2 Reduced [2Fe-2S] ferredoxin + 8 H+ <=> Enzyme N6-(dihydrolipoyl)lysine + [Fe-S] cluster scaffold protein + 2 Hydrogen sulfide + 4 Fe2+ + 2 L-Methionine + 2 5'-Deoxyadenosine + 2 Oxidized [2Fe-2S] ferredoxin (R12423, EC 2.8.1.8). Catalysed by lipoyl synthase: lipA (LS482_14775).
3. From the substrate of step 1: Octanoyl-[acp] => [Glycine cleavage system H]-N6-octanoyl-L-lysine. Octanoyl-[acp] + Glycine cleavage system H <=> [Glycine cleavage system H]-N6-octanoyl-L-lysine + Acyl-carrier protein (R12428, EC 2.3.1.181). Catalysed by lipoyl(octanoyl) transferase: lipB.
4. [Glycine cleavage system H]-N6-octanoyl-L-lysine => Dihydrolipoylprotein. [Glycine cleavage system H]-N6-octanoyl-L-lysine + [Fe-S] cluster scaffold protein carrying a [4Fe-4S]2+ cluster + 2 S-Adenosyl-L-methionine + 2 Reduced [2Fe-2S] ferredoxin + 8 H+ <=> Dihydrolipoylprotein + [Fe-S] cluster scaffold protein + 2 Hydrogen sulfide + 4 Fe2+ + 2 L-Methionine + 2 5'-Deoxyadenosine + 2 Oxidized [2Fe-2S] ferredoxin (R12424, EC 2.8.1.8). Catalysed by lipoyl synthase: lipA.

Pantothenate biosynthesis, valine/L-aspartate => pantothenate (module M00119, complete in this genome)
1. L-Valine <=> 3-Methyl-2-oxobutanoic acid. L-Valine + 2-Oxoglutarate <=> 3-Methyl-2-oxobutanoic acid + L-Glutamate (R01214, EC 2.6.1.42). Catalysed by branched-chain amino acid aminotransferase: LS482_04045, LS482_19345.
2. 3-Methyl-2-oxobutanoic acid => 2-Dehydropantoate. 5,10-Methylenetetrahydrofolate + 3-Methyl-2-oxobutanoic acid + H2O <=> Tetrahydrofolate + 2-Dehydropantoate (R01226, EC 2.1.2.11). Catalysed by 3-methyl-2-oxobutanoate hydroxymethyltransferase: panB (LS482_21500).
3. 2-Dehydropantoate => (R)-Pantoate. Reaction R02472.
4. New starting compound: L-Aspartate => beta-Alanine. Reaction R00489.
5. (R)-Pantoate + beta-Alanine => Pantothenate. ATP + (R)-Pantoate + beta-Alanine <=> AMP + Diphosphate + Pantothenate (R02473, EC 6.3.2.1). Catalysed by pantoate--beta-alanine ligase: panC (LS482_10555).

Biotin biosynthesis, pimeloyl-ACP/CoA => biotin (module M00123, complete in this genome)
1. Pimeloyl-[acyl-carrier protein] => 8-Amino-7-oxononanoate. Reaction R10124.
2. New starting compound: Pimeloyl-CoA => 8-Amino-7-oxononanoate. Reaction R03210.
3. 8-Amino-7-oxononanoate => 7,8-Diaminononanoate. S-Adenosyl-L-methionine + 8-Amino-7-oxononanoate <=> S-Adenosyl-4-methylthio-2-oxobutanoate + 7,8-Diaminononanoate (R03231, EC 2.6.1.62). Catalysed by adenosylmethionine---8-amino-7-oxononanoate aminotransferase: bioA (LS482_07605).
4. 7,8-Diaminononanoate => Dethiobiotin. ATP + 7,8-Diaminononanoate + CO2 <=> ADP + Orthophosphate + Dethiobiotin (R03182, EC 6.3.3.3). Catalysed by dethiobiotin synthetase: bioD (LS482_07615).
5. Dethiobiotin => Biotin. Dethiobiotin + Sulfur donor + 2 S-Adenosyl-L-methionine + 2 e- + 2 H+ <=> Biotin + 2 L-Methionine + 2 5'-Deoxyadenosine (R01078, EC 2.8.1.6). Catalysed by biotin synthase: bioB (LS482_11110).

Adenine ribonucleotide biosynthesis, IMP => ADP,ATP (module M00049, complete in this genome)
1. IMP => N6-(1,2-Dicarboxyethyl)-AMP. GTP + IMP + L-Aspartate <=> GDP + Orthophosphate + N6-(1,2-Dicarboxyethyl)-AMP (R01135, EC 6.3.4.4). Catalysed by adenylosuccinate synthase: LS482_00860.
2. N6-(1,2-Dicarboxyethyl)-AMP => AMP. N6-(1,2-Dicarboxyethyl)-AMP <=> Fumarate + AMP (R01083, EC 4.3.2.2). Catalysed by adenylosuccinate lyase: purB (LS482_15920).
3. AMP => ADP. Reaction R00127 or R00333.
4. ADP => ATP. Reaction R00331.

NAD biosynthesis, aspartate => quinolinate => NAD (module M00115, partly present)
1. L-Aspartate => Iminoaspartate. L-Aspartate + Oxygen <=> Iminoaspartate + Hydrogen peroxide (R00481, EC 1.4.3.16). Catalysed by L-aspartate oxidase: nadB (LS482_13045).
2. Iminoaspartate => Quinolinate. Quinolinate + 2 H2O + Orthophosphate <=> Iminoaspartate + Glycerone phosphate (R04292, EC 2.5.1.72). Catalysed by quinolinate synthase: nadA (LS482_13050).
3. Quinolinate => Nicotinate D-ribonucleotide. Nicotinate D-ribonucleotide + Diphosphate + CO2 <=> Quinolinate + 5-Phospho-alpha-D-ribose 1-diphosphate (R03348, EC 2.4.2.19). Catalysed by nicotinate-nucleotide pyrophosphorylase (carboxylating): nadC (LS482_00345).
4. Nicotinate D-ribonucleotide => Deamino-NAD+. Reaction R03005.
5. Deamino-NAD+ => NAD+. ATP + Deamino-NAD+ + Ammonia <=> AMP + Diphosphate + NAD+ (R00189, EC 6.3.1.5). Catalysed by NAD+ synthase: nadE (LS482_14335).

Further reactions
Uroporphyrinogen III => Precorrin 2. 2 S-Adenosyl-L-methionine + Uroporphyrinogen III <=> 2 S-Adenosyl-L-homocysteine + Precorrin 2 (R03194, EC 2.1.1.107). Catalysed by uroporphyrin-III C-methyltransferase: cobA (LS482_03255), cobA (LS482_04000).
Isochorismate => 2-Succinyl-5-enolpyruvyl-6-hydroxy-3-cyclohexene-1-carboxylate. Isochorismate + 2-Oxoglutarate <=> 2-Succinyl-5-enolpyruvyl-6-hydroxy-3-cyclohexene-1-carboxylate + CO2 (R08165, EC 2.2.1.9). Catalysed by 2-succinyl-5-enolpyruvyl-6-hydroxy-3-cyclohexene-1-carboxylate synthase: menD (LS482_21455).
(1R,6R)-6-Hydroxy-2-succinylcyclohexa-2,4-diene-1-carboxylate => 2-Succinylbenzoate. 2-Succinylbenzoate + H2O <=> (1R,6R)-6-Hydroxy-2-succinylcyclohexa-2,4-diene-1-carboxylate (R04031, EC 4.2.1.113). Catalysed by o-succinylbenzoate synthase: LS482_19515.
2-Succinylbenzoate => 2-Succinylbenzoyl-CoA. ATP + 2-Succinylbenzoate + CoA <=> AMP + Diphosphate + 2-Succinylbenzoyl-CoA (R04030, EC 6.2.1.26). Catalysed by o-succinylbenzoate---CoA ligase: LS482_19525.
Malonyl-[acp] methyl ester => 3-Ketoglutaryl-[acp] methyl ester. Malonyl-[acp] methyl ester + Malonyl-[acyl-carrier protein] <=> 3-Ketoglutaryl-[acp] methyl ester + CO2 + Acyl-carrier protein (R10115, EC 2.3.1.179). Catalysed by 3-oxoacyl-[acyl-carrier-protein] synthase II: fabF (LS482_07020).
3-Ketoglutaryl-[acp] methyl ester => 3-Hydroxyglutaryl-[acp] methyl ester. 3-Ketoglutaryl-[acp] methyl ester + NADPH + H+ <=> 3-Hydroxyglutaryl-[acp] methyl ester + NADP+ (R10116, EC 1.1.1.100). Catalysed by 3-oxoacyl-[acyl-carrier protein] reductase: LS482_06645.
Glutaryl-[acp] methyl ester => 3-Ketopimeloyl-[acp] methyl ester. Glutaryl-[acp] methyl ester + Malonyl-[acyl-carrier protein] <=> 3-Ketopimeloyl-[acp] methyl ester + CO2 + Acyl-carrier protein (R10119, EC 2.3.1.179). Catalysed by 3-oxoacyl-[acyl-carrier-protein] synthase II: fabF.
3-Ketopimeloyl-[acp] methyl ester => 3-Hydroxypimeloyl-[acp] methyl ester. 3-Ketopimeloyl-[acp] methyl ester + NADPH + H+ <=> 3-Hydroxypimeloyl-[acp] methyl ester + NADP+ (R10120, EC 1.1.1.100). Catalysed by 3-oxoacyl-[acyl-carrier protein] reductase: LS482_06645.
GTP => 2,5-Diamino-6-(5-phospho-D-ribosylamino)pyrimidin-4(3H)-one. GTP + 4 H2O <=> Formate + 2,5-Diamino-6-(5-phospho-D-ribosylamino)pyrimidin-4(3H)-one + 2 Orthophosphate (R00425, EC 3.5.4.25). Catalysed by 3,4-dihydroxy 2-butanone 4-phosphate synthase / GTP cyclohydrolase II: ribB (LS482_15820).
2,5-Diamino-6-(5-phospho-D-ribosylamino)pyrimidin-4(3H)-one => 5-Amino-6-(5'-phosphoribosylamino)uracil. 2,5-Diamino-6-(5-phospho-D-ribosylamino)pyrimidin-4(3H)-one + H2O <=> 5-Amino-6-(5'-phosphoribosylamino)uracil + Ammonia (R03459, EC 3.5.4.26). Catalysed by diaminohydroxyphosphoribosylaminopyrimidine deaminase / 5-amino-6-(5-phosphoribosylamino)uracil reductase: ribD (LS482_20825).
5-Amino-6-(5'-phosphoribosylamino)uracil => 5-Amino-6-(5'-phospho-D-ribitylamino)uracil. 5-Amino-6-(5'-phospho-D-ribitylamino)uracil + NADP+ <=> 5-Amino-6-(5'-phosphoribosylamino)uracil + NADPH + H+ (R03458, EC 1.1.1.193). Catalysed by diaminohydroxyphosphoribosylaminopyrimidine deaminase / 5-amino-6-(5-phosphoribosylamino)uracil reductase: ribD.
D-Ribulose 5-phosphate => L-3,4-Dihydroxybutan-2-one 4-phosphate. D-Ribulose 5-phosphate <=> L-3,4-Dihydroxybutan-2-one 4-phosphate + Formate (R07281, EC 4.1.99.12). Catalysed by 3,4-dihydroxy 2-butanone 4-phosphate synthase / GTP cyclohydrolase II: ribB.
5-Amino-6-(1-D-ribitylamino)uracil + L-3,4-Dihydroxybutan-2-one 4-phosphate => 6,7-Dimethyl-8-(D-ribityl)lumazine. 5-Amino-6-(1-D-ribitylamino)uracil + L-3,4-Dihydroxybutan-2-one 4-phosphate <=> 6,7-Dimethyl-8-(D-ribityl)lumazine + 2 H2O + Orthophosphate (R04457, EC 2.5.1.78). Catalysed by 6,7-dimethyl-8-ribityllumazine synthase: ribH (LS482_02355).
Riboflavin => FMN. ATP + Riboflavin <=> ADP + FMN (R00549, EC 2.7.1.26). Catalysed by riboflavin kinase / FMN adenylyltransferase: LS482_10650.
FMN => FAD. ATP + FMN <=> Diphosphate + FAD (R00161, EC 2.7.7.2). Catalysed by riboflavin kinase / FMN adenylyltransferase: LS482_10650.
L-Tyrosine => Iminoglycine. L-Tyrosine + S-Adenosyl-L-methionine + Reduced acceptor <=> Iminoglycine + 4-Cresol + 5'-Deoxyadenosine + L-Methionine + Acceptor (R10246, EC 4.1.99.19). Catalysed by 2-iminoacetate synthase: thiH (LS482_12305).
1-Deoxy-D-xylulose 5-phosphate + Iminoglycine + Thiocarboxy-[sulfur-carrier protein] => 2-[(2R,5Z)-2-Carboxy-4-methylthiazol-5(2H)-ylidene]ethyl phosphate. 1-Deoxy-D-xylulose 5-phosphate + Iminoglycine + Thiocarboxy-[sulfur-carrier protein] <=> 2-[(2R,5Z)-2-Carboxy-4-methylthiazol-5(2H)-ylidene]ethyl phosphate + Sulfur-carrier protein + 2 H2O (R10247, EC 2.8.1.10). Catalysed by thiazole synthase: LS482_12310.
Aminoimidazole ribotide => 4-Amino-2-methyl-5-(phosphooxymethyl)pyrimidine. Aminoimidazole ribotide + S-Adenosyl-L-methionine <=> 4-Amino-2-methyl-5-(phosphooxymethyl)pyrimidine + 5'-Deoxyadenosine + L-Methionine + Formate + CO (R03472, EC 4.1.99.17). Catalysed by phosphomethylpyrimidine synthase: thiC (LS482_12325).
Thiamin monophosphate => Thiamin diphosphate. ATP + Thiamin monophosphate <=> ADP + Thiamin diphosphate (R00617, EC 2.7.4.16). Catalysed by thiamine-monophosphate kinase: thiL (LS482_10585).
Demethylmenaquinol => Menaquinol. Demethylmenaquinol + S-Adenosyl-L-methionine <=> Menaquinol + S-Adenosyl-L-homocysteine (R09736, EC 2.1.1.163). Catalysed by demethylmenaquinone methyltransferase / 2-methoxy-6-polyprenyl-1,4-benzoquinol methylase: ubiE (LS482_12595).
2-Methoxy-6-all-trans-polyprenyl-1,4-benzoquinol => 5-Methoxy-2-methyl-3-(all-trans-polyprenyl)benzene-1,4-diol. S-Adenosyl-L-methionine + 2-Methoxy-6-all-trans-polyprenyl-1,4-benzoquinol <=> S-Adenosyl-L-homocysteine + 5-Methoxy-2-methyl-3-(all-trans-polyprenyl)benzene-1,4-diol (R09737, EC 2.1.1.201). Catalysed by demethylmenaquinone methyltransferase / 2-methoxy-6-polyprenyl-1,4-benzoquinol methylase: ubiE.
Coproporphyrin III => Fe-coproporphyrin III. Fe-coproporphyrin III + 2 H+ <=> Coproporphyrin III + Fe2+ (R11329, EC 4.99.1.9). Catalysed by protoporphyrin/coproporphyrin ferrochelatase: hemH.
3-Hydroxy-L-kynurenine => 3-Hydroxyanthranilate. 3-Hydroxy-L-kynurenine + H2O <=> 3-Hydroxyanthranilate + L-Alanine (R02668, EC 3.7.1.3). Catalysed by kynureninase: kynU (LS482_17860).
D-Fructose 6-phosphate => D-Mannose 6-phosphate. D-Mannose 6-phosphate <=> D-Fructose 6-phosphate (R00772, EC 5.3.1.8). Catalysed by mannose-6-phosphate isomerase: LS482_03675.
7,8-Dihydroneopterin => 6-(Hydroxymethyl)-7,8-dihydropterin. 7,8-Dihydroneopterin <=> Glycolaldehyde + 6-(Hydroxymethyl)-7,8-dihydropterin (R03504, EC 4.1.2.25). Catalysed by 7,8-dihydroneopterin aldolase/epimerase/oxygenase: folB (LS482_09260).
6-(Hydroxymethyl)-7,8-dihydropterin => Dihydropteroate. 6-(Hydroxymethyl)-7,8-dihydropterin + 4-Aminobenzoate <=> Dihydropteroate + H2O (R03066, EC 2.5.1.15). Catalysed by dihydropteroate synthase: folP (LS482_17735).
6-Hydroxymethyl-7,8-dihydropterin diphosphate => Dihydropteroate. 6-Hydroxymethyl-7,8-dihydropterin diphosphate + 4-Aminobenzoate <=> Diphosphate + Dihydropteroate (R03067, EC 2.5.1.15). Catalysed by dihydropteroate synthase: folP.
Dihydropteroate => Dihydrofolate. ATP + Dihydropteroate + L-Glutamate <=> ADP + Orthophosphate + Dihydrofolate (R02237, EC 6.3.2.12, 6.3.2.17). Catalysed by dihydrofolate synthase / folylpolyglutamate synthase: LS482_06525.
beta-D-Glucuronoside => D-Glucuronate. H2O + beta-D-Glucuronoside <=> D-Glucuronate + Alcohol (R01478, EC 3.2.1.31). Catalysed by beta-glucuronidase: LS482_19575.
2-Oxo-3-hydroxy-4-phosphobutanoate <=> O-Phospho-4-hydroxy-L-threonine. O-Phospho-4-hydroxy-L-threonine + 2-Oxoglutarate <=> 2-Oxo-3-hydroxy-4-phosphobutanoate + L-Glutamate (R05085, EC 2.6.1.52). Catalysed by phosphoserine aminotransferase: serC (LS482_21620).
Thiamin monophosphate => Thiamine. Thiamin monophosphate + H2O <=> Thiamine + Orthophosphate (R02135, EC 3.1.3.1). Catalysed by alkaline phosphatase: LS482_01060.
L-Glutamine => Carbamoyl phosphate. 2 ATP + L-Glutamine + HCO3- + H2O <=> 2 ADP + Orthophosphate + L-Glutamate + Carbamoyl phosphate (R00575, EC 6.3.5.5). Catalysed by carbamoyl-phosphate synthase large subunit: carB (LS482_18065); carbamoyl-phosphate synthase small subunit: carA (LS482_12830).
Orotate + 5-Phospho-alpha-D-ribose 1-diphosphate => Orotidine 5'-phosphate. Orotidine 5'-phosphate + Diphosphate <=> Orotate + 5-Phospho-alpha-D-ribose 1-diphosphate (R01870, EC 2.4.2.10). Catalysed by orotate phosphoribosyltransferase: pyrE (LS482_14880).
Orotidine 5'-phosphate => UMP. Orotidine 5'-phosphate <=> UMP + CO2 (R00965, EC 4.1.1.23). Catalysed by orotidine-5'-phosphate decarboxylase: pyrF (LS482_16630).
GTP => (8S)-3',8-Cyclo-7,8-dihydroguanosine 5'-triphosphate. GTP + S-Adenosyl-L-methionine + Reduced acceptor <=> (8S)-3',8-Cyclo-7,8-dihydroguanosine 5'-triphosphate + 5'-Deoxyadenosine + L-Methionine + Acceptor (R09394, EC 4.1.99.22). Catalysed by GTP 3',8-cyclase: moaA (LS482_00095).
8-Amino-7-(carboxyamino)nonanoate => Dethiobiotin. 8-Amino-7-(carboxyamino)nonanoate + ATP <=> Dethiobiotin + ADP + Orthophosphate (R12934, EC 6.3.3.3). Catalysed by dethiobiotin synthetase: bioD.
UMP <=> UDP. ATP + UMP <=> ADP + UDP (R00158, EC 2.7.4.22). Catalysed by uridylate kinase: pyrH (LS482_06700).
Tetrahydrofolate => 5,10-Methylenetetrahydrofolate. 5,10-Methylenetetrahydrofolate + Glycine + H2O <=> Tetrahydrofolate + L-Serine (R00945, EC 2.1.2.1). Catalysed by glycine hydroxymethyltransferase: LS482_00755.
7,8-Dihydroneopterin 3'-triphosphate => 7,8-Dihydroneopterin. 7,8-Dihydroneopterin 3'-triphosphate + 3 H2O <=> 7,8-Dihydroneopterin + 3 Orthophosphate (R04620, EC 3.1.3.1). Catalysed by alkaline phosphatase: LS482_01060; alkaline phosphatase D: LS482_17730.
Heme => Heme O. Heme + H2O + trans,trans-Farnesyl diphosphate <=> Heme O + Diphosphate (R07411, EC 2.5.1.141). Catalysed by heme o synthase: cyoE (LS482_05470).
GTP => 7,8-Dihydroneopterin 3'-triphosphate. GTP + H2O <=> 7,8-Dihydroneopterin 3'-triphosphate + Formate (R00424, EC 3.5.4.16). Catalysed by GTP cyclohydrolase IA: folE (LS482_00535), folE (LS482_04355).
Tetrahydrofolate <=> THF-L-glutamate. ATP + Tetrahydrofolate + L-Glutamate <=> ADP + Orthophosphate + THF-L-glutamate (R00942, EC 6.3.2.17). Catalysed by dihydrofolate synthase / folylpolyglutamate synthase: LS482_06525.
Enzyme N6-(dihydrolipoyl)lysine <=> Enzyme N6-(lipoyl)lysine. Enzyme N6-(dihydrolipoyl)lysine + NAD+ <=> Enzyme N6-(lipoyl)lysine + NADH + H+ (R07618, EC 1.8.1.4). Catalysed by dihydrolipoyl dehydrogenase: lpdA (LS482_01495), lpdA (LS482_15935).
L-Methionine => S-Adenosyl-L-methionine. Orthophosphate + Diphosphate + S-Adenosyl-L-methionine <=> ATP + L-Methionine + H2O (R00177, EC 2.5.1.6). Catalysed by S-adenosylmethionine synthetase: metK (LS482_14015).
Nicotinamide => Nicotinate. Nicotinamide + H2O <=> Nicotinate + Ammonia (R01268, EC 3.5.1.19). Catalysed by nicotinamidase/pyrazinamidase: pncA (LS482_10425).
3-(4-Hydroxyphenyl)pyruvate => Homogentisate. 3-(4-Hydroxyphenyl)pyruvate + Oxygen <=> Homogentisate + CO2 (R02521, EC 1.13.11.27). Catalysed by 4-hydroxyphenylpyruvate dioxygenase: hppD (LS482_10765).
THF-polyglutamate <=> THF-polyglutamate. ATP + THF-polyglutamate(n) + L-Glutamate <=> ADP + Orthophosphate + THF-polyglutamate(n+1) (R04241, EC 6.3.2.17). Catalysed by dihydrofolate synthase / folylpolyglutamate synthase: LS482_06525.

Modules complete in this genome
Adenine ribonucleotide biosynthesis, IMP => ADP,ATP (M00049)
Pantothenate biosynthesis, valine/L-aspartate => pantothenate (M00119)
Coenzyme A biosynthesis, pantothenate => CoA (M00120)
Heme biosynthesis, plants and bacteria, glutamate => heme (M00121)
Biotin biosynthesis, pimeloyl-ACP/CoA => biotin (M00123)
Lipoic acid biosynthesis, plants and bacteria, octanoyl-ACP => dihydrolipoyl-E2/H (M00881)
